Porphyrin and chlorophyll metabolism in [Eubacterium] sp. CAG:180 (metagenomic species pangenome msp_0271)
Subsystem of Gut microbiome atlas model msp_0271, a genome-scale metabolic model of [Eubacterium] sp. CAG:180 (metagenomic species pangenome msp_0271). It holds 21 reactions.
The model file names no subsystems; reactions are grouped by the subsystem or pathway that their identifiers have in BiGG, VMH, KEGG or MetaCyc, so a group may be only a fragment of its pathway.

1. 5-Aminolevulinate hydro-lyase(adding 5-aminolevulinate and (rxn00029), EC 4.2.1.24
   2 5-Aminolevulinate -> 2 H2O + H+ + Porphobilinogen  (cytosol)

2. Porphobilinogen ammonia-lyase (polymerizing) (rxn00060), EC 2.5.1.61, 4.3.1.8
   H2O + 4 Porphobilinogen -> 4 NH3 + Hydroxymethylbilane  (cytosol)

3. Hydroxymethylbilane hydro-lyase(cyclizing) (rxn02264), EC 4.2.1.75
   Hydroxymethylbilane <-> H2O + UroporphyrinogenIII  (cytosol)

4. Protoporphyrin ferro-lyase (rxn00224), EC 4.99.1.1
   Protoporphyrin + Fe2+ -> Heme + 2 H+  (cytosol)

5. (S)-4-Amino-5-oxopentanoate 4,5-aminomutase (rxn01629), EC 5.4.3.8
   5-Aminolevulinate <-> L-Glutamate1-semialdehyde  (cytosol)

6. L-glutamate-semialdehyde: NADP+ (rxn06591), EC 1.2.1.70
   NADPH + H+ + L-Glutamyl-tRNA-Glu <-> NADP + L-Glutamate1-semialdehyde + tRNA-Glu  (cytosol)

7. L-Glutamate:tRNA(Glu) ligase (AMP-forming) (rxn06937), EC 6.1.1.17, 6.1.1.24
   ATP + L-Glutamate + H+ + tRNA-Glu -> PPi + AMP + L-Glutamyl-tRNA-Glu  (cytosol)

8. Coproporphyrinogen:oxygen oxidoreductase(decarboxylating) (rxn02303), EC 1.3.3.3
   O2 + 2 H+ + CoproporphyrinogenIII -> 2 H2O + 2 CO2 + ProtoporphyrinogenIX  (cytosol)

9. coproporphyrinogen-III:S-adenosyl-L-methionine (rxn04704), EC 1.3.99.22
   2 S-Adenosyl-L-methionine + CoproporphyrinogenIII <-> 2 CO2 + 2 L-Methionine + ProtoporphyrinogenIX + 2 5'-Deoxyadenosine  (cytosol)

10. Nicotinate-nucleotide:dimethylbenzimidazole (rxn02897), EC 2.4.2.21
   Nicotinate ribonucleotide + Dimethylbenzimidazole <-> H+ + Niacin + alpha-Ribazole 5'-phosphate  (cytosol)

11. alpha-ribazole 5-phosphate phosphatase (rxn03150), EC 3.1.3.73
   H2O + alpha-Ribazole 5'-phosphate -> Phosphate + H+ + alpha-Ribazole  (cytosol)

12. precorrin-6Y:NADP+ oxidoreductase (rxn03492), EC 1.3.1.54
   NADP + Precorrin 6B <-> NADPH + H+ + Precorrin 6A  (cytosol)

13. S-Adenosyl-L-methionine:precorrin-3B C17-methyltransferase (rxn03513), EC 2.1.1.131
   S-Adenosyl-L-methionine + Precorrin 3B <-> S-Adenosyl-homocysteine + 2 H+ + Precorrin 4  (cytosol)

14. precorrin-3B C17-methyltransferase (rxn04047), EC 2.1.1.131
   S-Adenosyl-L-methionine + Cobalt-precorrin 3 <-> S-Adenosyl-homocysteine + H+ + Cobalt-precorrin 4  (cytosol)

15. precorrin-6A reductase (rxn04050), EC 1.3.1.54
   NADPH + H+ + Cobalt-precorrin 6 <-> NADP + Cobalt-precorrin 6B  (cytosol)

16. rxn06887, EC 6.3.5.9
   2 H2O + 2 ATP + 2 L-Glutamine + Hydrogenobyrinate <-> 2 ADP + 2 Phosphate + 2 L-Glutamate + 2 H+ + Hydrogenobyrinate diamide  (cytosol)

17. rxn06979, EC 6.3.1.-
   2 H2O + 2 ATP + 2 L-Glutamine + Cobyrinate <-> 2 ADP + 2 Phosphate + 2 L-Glutamate + 2 H+ + Cob(II)yrinate diamide  (cytosol)

18. cobaltochelatase (rxn10476), EC 6.6.1.2
   H2O + ATP + Co2+ + Hydrogenobyrinate diamide <-> ADP + Phosphate + 2 H+ + Cob(II)yrinate diamide  (cytosol)

19. cob(I)alamin adenosyltransferase (rxn08194), EC 2.5.1.17
   ATP + Cbl <-> Calomide + Triphosphate  (cytosol)

20. ATP:cob(I)yrinic acid-a,c-diamide Cobeta-adenosyltransferase (rxn03535), EC 2.5.1.17
   Triphosphate + Adenosyl cobyrinate diamide -> ATP + Cob(I)yrinate diamide  (cytosol)

21. ATP:cobinamide Cobeta-adenosyltransferase (rxn05029), EC 2.5.1.17
   Triphosphate + Adenosyl cobinamide -> ATP + Cobinamide  (cytosol)